Vitamin B6 metabolism - Streptomyces sp. Sge12
KEGG pathway stsg00750
Organism: Streptomyces sp. Sge12 (Prokaryotes > Bacteria > Actinomycetota > Streptomyces)
Projected from a reference pathway through KEGG orthologs, so not all of it need apply to this organism.
Only part of this genome's gene assignments is listed here.
Class: Metabolism > Metabolism of cofactors and vitamins

Reactions
* D-Ribose 5-phosphate + D-Glyceraldehyde 3-phosphate + L-Glutamine => Pyridoxal phosphate. D-Ribose 5-phosphate + D-Glyceraldehyde 3-phosphate + L-Glutamine <=> Pyridoxal phosphate + L-Glutamate + 3 H2O + Orthophosphate (R10089, EC 4.3.3.6). Catalysed by pyridoxal 5'-phosphate synthase pdxS subunit: B6R96_28630.
* O-Phospho-4-hydroxy-L-threonine => 4-Hydroxy-L-threonine. O-Phospho-4-hydroxy-L-threonine + H2O <=> 4-Hydroxy-L-threonine + Orthophosphate (R05086, EC 4.2.3.1). Catalysed by threonine synthase: B6R96_11790.
